Vitamin B6 metabolism in Chlamydia psittaci 6BC
Subsystem of KBase model GCF_000204255.1, a genome-scale metabolic model of Chlamydia psittaci 6BC. It holds 3 reactions and 1 gene.
The model file names no subsystems; reactions are grouped by the subsystem or pathway that their identifiers have in BiGG, VMH, KEGG or MetaCyc, so a group may be only a fragment of its pathway.

- H2O + NAD + D-Erythrose4-phosphate → NADH + 2 H+ + 4-Phosphoerythronate in the cytosol. D-erythrose 4-phosphate:NAD+ oxidoreductase (EC 1.2.1.72), encoded by gap [G5O_RS05745].
- L-Glutamine + Glyceraldehyde3-phosphate + D-Ribulose5-phosphate → 3 H2O + Phosphate + Pyridoxal phosphate + L-Glutamate + H+ in the cytosol. Pyridoxal 5-phosphate synthase, no gene assigned.
- 2-Oxoglutarate + PM → D-Glutamate + Pyridoxal in the cytosol. pyridoxamine:2-oxoglutarate aminotransferase (EC 2.6.1.54), no gene assigned.